One subsystem of Lreu_merged (Lactobacillus_reuteri_MM41A_GEM), a genome-scale metabolic model of Limosilactobacillus reuteri: 3 reactions and 4 genes.
The model file names no subsystems; reactions are grouped by the subsystem or pathway that their identifiers have in BiGG, VMH, KEGG or MetaCyc, so a group may be only a fragment of its pathway.

reaction | equation | compartment | EC | gene rule | PMID
2-oxoisovalerate dehydrogenase (acylating; 4-methyl-2-oxopentaoate) | 4-Methyl-2-oxopentanoate + CoA + NAD+ => CO2 + Isovaleryl-CoA + NADH | cytosol | 1.2.1.-, 1.2.1.25 | MBLCLPDI_00715 and MBLCLPDI_00714 and MBLCLPDI_00713 and MBLCLPDI_00716 | - Closed in the default model.
2-oxoisovalerate dehydrogenase (acylating; 3-methyl-2-oxobutanoate) | 3-Methyl-2-oxobutanoate + CoA + NAD+ => CO2 + Isobutyryl-CoA + NADH | cytosol | 1.2.1.25 | MBLCLPDI_00715 and MBLCLPDI_00714 and MBLCLPDI_00713 and MBLCLPDI_00716 | - Closed in the default model.
2-oxoisovalerate dehydrogenase (acylating; 3-methyl-2-oxopentanoate) | (S)-3-Methyl-2-oxopentanoate + CoA + NAD+ => 2-Methylbutanoyl-CoA + CO2 + NADH | cytosol | 1.2.1.-, 1.2.1.25 | MBLCLPDI_00715 and MBLCLPDI_00714 and MBLCLPDI_00713 and MBLCLPDI_00716 | - Closed in the default model.

Subsystem: Valine, leucine and isoleucine degradation